# Oxidative phosphorylation - Chlamydia trachomatis L1/1322/p2
KEGG pathway ctrp00190
Organism: Chlamydia trachomatis L1/1322/p2 (Prokaryotes > Bacteria > Chlamydiota > Chlamydia)
Projected from a reference pathway through KEGG orthologs, so not all of it need apply to this organism.
Class: Metabolism > Energy metabolism

## Reactions
  Succinate + Quinone => Fumarate + Hydroquinone. Quinone + Succinate <=> Hydroquinone + Fumarate (R02164, EC 1.3.5.1). Catalysed by succinate dehydrogenase flavoprotein subunit: L11322_00620; succinate dehydrogenase iron-sulfur subunit: L11322_00619; succinate dehydrogenase cytochrome b subunit: L11322_00621.

## Other genes on the map
  L11322_00014: cytochrome bd-II oxidase subunit 1 [K00425; EC 7.1.1.7]
  L11322_00015: cytochrome bd-II oxidase subunit 2 [K00426; EC 7.1.1.7]
  L11322_00314: V-type ATP synthase subunit
  L11322_00313: V-type ATP synthase subunit
  L11322_00312: V-type ATP synthase subunit
  L11322_00316: V-type ATP synthase subunit E [K02121]
  L11322_00311: V-type ATP synthase subunit I [K02123]
  L11322_00310: V-type ATP synthase subunit K [K02124]
  L11322_00821: inorganic pyrophosphatase [K01507; EC 3.6.1.1]
